One subsystem of AA2 (Toepfer-Lab/C7-maize-syncom), a genome-scale metabolic model of an organism or community that the file does not name: 4 reactions and 6 genes.
The model file names no subsystems; reactions are grouped by the subsystem or pathway that their identifiers have in BiGG, VMH, KEGG or MetaCyc, so a group may be only a fragment of its pathway.

1. Aminoacetaldehyde oxidation
   Aminoacetaldehyde + H2O + NAD+ <-> Glycine + 2 H+ + NADH  (cytosol)
   Genes: WP_079213775.1

2. Adenosine 5'-phosphosulfate reductase;, EC 1.8.4.10
   Adenosine 5'-phosphosulfate + Reduced thioredoxin -> AMP + 2 H+ + Sulfite + Oxidized thioredoxin  (cytosol)
   Genes: WP_007872546.1 or WP_079211425.1 or WP_079213412.1

3. Adenosine 5  phosphosulfate reductase
   Adenosine 5'-phosphosulfate + Glutaredoxin (reduced) -> AMP + Glutaredoxin (oxidized) + 2 H+ + Sulfite  (cytosol)
   Genes: WP_007871996.1

4. FMNH2 dependent dimethylsulfone monooxygenase
   2 Reduced FMN + 2 O2 + Dimethyl sulfone -> Formaldehyde + 2 FMN + H+ + 2 H2O + Methanesulfonate  (cytosol)
   Genes: WP_079212902.1

Genes: WP_079213775.1, WP_007872546.1, WP_079211425.1, WP_079213412.1, WP_007871996.1, WP_079212902.1

Subsystem: Sulfur metabolism